Cardiolipin Biosynthesis CL(i-13:0/17:0/a-17:0/a-17:0) (SMP0224944)

Organism: Homo sapiens
Category: Metabolite Pathway / Metabolic

Description
Cardiolipin (CL) is an important component of the inner mitochondrial membrane where it constitutes about 20% of the total lipid composition. It is essential for the optimal function of numerous enzymes that are involved in mitochondrial energy metabolism (Wikipedia). Cardiolipin biosynthesis occurs mainly in the mitochondria, but there also exists an alternative synthesis route for CDP-diacylglycerol that takes place in the endoplasmic reticulum. This second route may supplement this pathway. All membrane-localized enzymes are coloured dark green in the image. First, dihydroxyacetone phosphate (or glycerone phosphate) from glycolysis is used by the cytosolic enzyme glycerol-3-phosphate dehydrogenase [NAD(+)] to synthesize sn-glycerol 3-phosphate. Second, the mitochondrial outer membrane enzyme glycerol-3-phosphate acyltransferase esterifies an acyl-group to the sn-1 position of sn-glycerol 3-phosphate to form 1-acyl-sn-glycerol 3-phosphate (lysophosphatidic acid or LPA). Third, the enzyme 1-acyl-sn-glycerol-3-phosphate acyltransferase converts LPA into phosphatidic acid (PA or 1,2-diacyl-sn-glycerol 3-phosphate) by esterifying an acyl-group to the sn-2 position of the glycerol backbone. PA is then transferred to the inner mitochondrial membrane to continue cardiolipin synthesis. Fourth, magnesium-dependent phosphatidate cytidylyltransferase catalyzes the conversion of PA into CDP-diacylglycerol. Fifth, CDP-diacylglycerol--glycerol-3-phosphate 3-phosphatidyltransferase synthesizes phosphatidylglycerophosphate (PGP). Sixth, phosphatidylglycerophosphatase and protein-tyrosine phosphatase dephosphorylates PGP to form phosphatidylglycerol (PG). Last, cardiolipin synthase catalyzes the synthesis of cardiolipin by transferring a phosphatidyl group from a second CDP-diacylglycerol to PG. It requires a divalent metal cation cofactor.

Reactions among these elements
1. Dihydroxyacetone phosphate + NADH => Glycerol 3-phosphate + NAD; catalysed by Glycerol-3-phosphate dehydrogenase [NAD(+)], cytoplasmic (GPD1)
2. Isotridecanoyl-CoA + Glycerol 3-phosphate => Coenzyme A + LysoPA(i-13:0/0:0); catalysed by Glycerol-3-phosphate acyltransferase (GPAM)

Proteins
Glycerol-3-phosphate dehydrogenase [NAD(+)], cytoplasmic (GPD1, P21695); 1-Acyl-sn-glycerol-3-phosphate acyltransferase epsilon (AGPAT5, Q9NUQ2); Phosphatidate cytidylyltransferase 2 (CDS2, O95674); CDP-diacylglycerol--glycerol-3-phosphate 3-phosphatidyltransferase, mitochondrial (PGS1, Q32NB8); Phosphatidylglycerophosphatase and protein-tyrosine phosphatase 1 (PTPMT1, Q8WUK0); Cardiolipin synthase (CRLS1, Q9UJA2); Glycerol-3-phosphate acyltransferase

Genes in the diagram
GPAM

Metabolites
CDP-DG(a-17:0/a-17:0); Coenzyme A; Cytidine monophosphate; Cytidine triphosphate; Dihydroxyacetone phosphate; Glycerol 3-phosphate; Heptadecanoyl-CoA; Hydrogen Ion; Isotridecanoyl-CoA; LysoPA(i-13:0/0:0); NAD; NADH; PG(16:0/16:0); Phosphate; Pyrophosphate; Water

References
PMID 16678169, PMID 21173190, PMID 22409430, PMID 18238778, PMID 16460752, PMID 24549054, PMID 7772607, PMID 14702039, PMID 17974005